Lactobacillus paracasei strain B2 (Tjmoutinho/Lactobacillus): genome-scale metabolic model of Lacticaseibacillus paracasei
File 1597.135.xml in the GitHub repository Tjmoutinho/Lactobacillus.

The model has 1098 reactions, 1140 metabolites and 649 genes. Metabolites by compartment: cytosol 1042, extracellular 98.
The model file names no subsystems; reactions are grouped by the subsystem or pathway that their identifiers have in BiGG, VMH, KEGG or MetaCyc, so a group may be only a fragment of its pathway.

Subsystems (reactions, genes):
- Reactions with no subsystem: 291, 226
- Transport: 104, 125
- Exchange and demand reactions: 99, 0
- Purine metabolism: 52, 39
- Pyrimidine metabolism: 45, 37
- Glycolysis / Gluconeogenesis: 23, 33
- Glycine, serine and threonine metabolism: 21, 24
- Pentose phosphate pathway: 18, 25
- Galactose metabolism: 16, 35
- Histidine metabolism: 15, 16
- Porphyrin and chlorophyll metabolism: 14, 4
- Valine, leucine and isoleucine degradation: 13, 6
- Alanine, aspartate and glutamate metabolism: 13, 14
- Cysteine and methionine metabolism: 11, 14
- Starch and sucrose metabolism: 11, 16
- Pantothenate and CoA biosynthesis: 11, 7
- Arginine and proline metabolism: 11, 9
- Pentose and glucuronate interconversions: 11, 12
- One carbon pool by folate: 11, 7
- Pyruvate metabolism: 11, 20
- Fatty acid biosynthesis: 11, 4
- Amino sugar and nucleotide sugar metabolism: 11, 13
- Glycerophospholipid metabolism: 10, 9
- Nicotinate and nicotinamide metabolism: 10, 9
- Terpenoid backbone biosynthesis: 9, 11
- Streptomycin biosynthesis: 8, 10
- Lysine biosynthesis: 8, 6
- Propanoate metabolism: 8, 11
- Vitamin B6 metabolism: 8, 5
- Fructose and mannose metabolism: 8, 14
- Peptidoglycan biosynthesis: 7, 5
- Thiamine metabolism: 7, 8
- Phenylalanine, tyrosine and tryptophan biosynthesis: 7, 9
- Glyoxylate and dicarboxylate metabolism: 7, 10
- Naphthalene degradation: 7, 3
- Ubiquinone and other terpenoid-quinone biosynthesis: 7, 6
- Primary bile acid biosynthesis: 6, 3
- Fatty acid elongation: 6, 2
- Inositol phosphate metabolism: 6, 7
- Anthocyanin biosynthesis: 6, 1
- Glutathione metabolism: 5, 6
- Sphingolipid metabolism: 4, 5
- Methane metabolism: 4, 9
- Atrazine degradation: 4, 2
- Retinol metabolism: 4, 3
- Butanoate metabolism: 4, 3
- Folate biosynthesis: 4, 2
- Citrate cycle (TCA cycle): 3, 2
- beta-Alanine metabolism: 3, 4
- Glycerolipid metabolism: 3, 6
- Ascorbate and aldarate metabolism: 3, 4
- Taurine and hypotaurine metabolism: 3, 4
- Geraniol degradation: 3, 1
- Riboflavin metabolism: 3, 2
- Carbon fixation in photosynthetic organisms: 3, 5
- Chloroalkane and chloroalkene degradation: 3, 3
- Drug metabolism - cytochrome P450: 3, 2
- Tryptophan metabolism: 3, 2
- D-Glutamine and D-glutamate metabolism: 3, 3
- Limonene and pinene degradation: 2, 1
- glycerol-3-phosphate to cytochrome bo oxidase electron transfer: 2, 1
- Phenylalanine metabolism: 2, 5
- Fatty Acid Degradation: 2, 4
- Steroid biosynthesis: 2, 1
- Arachidonic acid metabolism: 2, 1
- Ether lipid metabolism: 2, 1
- Polycyclic aromatic hydrocarbon degradation: 2, 1
- Lysine degradation: 2, 1
- D-Alanine metabolism: 2, 2
- Carotenoid biosynthesis: 2, 2
- Glycosphingolipid biosynthesis - ganglio series: 2, 2
- Benzoate degradation: 2, 2
- Drug metabolism - other enzymes: 2, 2
- C5-Branched dibasic acid metabolism: 2, 2
- Tyrosine metabolism: 2, 4
- superpathway of chorismate metabolism: 2, 0
- Biosynthesis of siderophore group nonribosomal peptides: 1, 1
- S-adenosyl-L-methionine cycle I: 1, 1
- superpathway of purines degradation in plants: 1, 1
- superpathway of (Kdo)2-lipid A biosynthesis: 1, 1
- (aminomethyl)phosphonate degradation: 1, 2
- Phosphonate and phosphinate metabolism: 1, 1
- 2-deoxy-D-glucose 6-phosphate degradation: 1, 1
- pyruvate fermentation to opines: 1, 1
- fructan biosynthesis: 1, 2
- glycerol degradation I: 1, 2
- citrate lyase activation: 1, 1
- Clavulanic acid biosynthesis: 1, 1
- Synthesis and degradation of ketone bodies: 1, 1
- Lipoic acid metabolism: 1, 1
- succinoglycan biosynthesis: 1, 2
- Selenocompound metabolism: 1, 2
- superoxide radicals degradation: 1, 1
- Flavone and flavonol biosynthesis: 1, 1
- rubber biosynthesis: 1, 1
- Nitrogen metabolism: 1, 1
- sophoraflavanone G biosynthesis: 1, 1
- glycerol degradation V: 1, 3
- heterolactic fermentation: 1, 3
- ATP biosynthesis: 1, 5
- Lipopolysaccharide biosynthesis: 1, 1
- superpathway of methylglyoxal degradation: 1, 2
- dibenzothiophene desulfurization: 1, 2
- lactose degradation II: 1, 1
- Cyanoamino acid metabolism: 1, 1
- ophiobolin F biosynthesis: 1, 4
- Metabolism of xenobiotics by cytochrome P450: 1, 2
- vicianin bioactivation: 1, 1
- L-lysine biosynthesis V: 1, 1
- superpathway of cytosolic glycolysis (plants), pyruvate dehydrogenase and TCA cycle: 1, 1
- sedoheptulose bisphosphate bypass: 1, 2
- Polyketide sugar unit biosynthesis: 1, 1
- pentose phosphate pathway (oxidative branch) I: 1, 1
- 2'-deoxymugineic acid phytosiderophore biosynthesis: 1, 1
- superpathway of pentose and pentitol degradation: 1, 1
- poly(ribitol phosphate) wall teichoic acid biosynthesis I (B. subtilis): 1, 0
- enterobacterial common antigen biosynthesis: 1, 0

Biomass reaction GramPositiveBiomass auto biomass: 41.2914 ATP + 0.00793966 NAD + 0.00793966 NADP + 0.00793966 CoA + 0.00793966 FAD + 0.00793966 Pyridoxal phosphate + 0.00793966 S-Adenosyl-L-methionine + 0.261005 L-Glutamate + 0.00793966 Heme + 0.00793966 Mn2+ + 0.409331 Glycine + 0.00793966 Zn2+ + 0.267561 L-Alanine + 0.0424026 GTP + 0.323695 L-Lysine + 0.148326 L-Aspartate + 0.00793966 GSH + 0.00793966 Sulfate + 0.193398 L-Arginine + 0.0261242 CTP + 0.261005 L-Glutamine + 0.216753 L-Serine + 0.00793966 TPP + 0.00793966 Cu2+ + 0.113498 L-Methionine + 0.0282247 UTP + 0.00793966 Ca2+ + 0.0544956 L-Tryptophan + 0.176189 L-Phenylalanine + 41.257 H+ + 0.11104 L-Tyrosine + 0.056954 L-Cysteine + 0.00793966 Tetrahydrofolate + 0.00793966 Cl- + 0.34746 L-Leucine + 0.0144342 dATP + 0.00793966 Putrescine + 0.0819482 L-Histidine + 0.161028 L-Proline + 0.148326 L-Asparagine + 0.00793966 Co2+ + 0.307716 L-Valine + 0.186842 L-Threonine + 0.00793966 Calomide + 0.00793966 10-Formyltetrahydrofolate + 0.00793966 K+ + 0.00793966 Riboflavin + 0.0124402 dGTP + 0.00793966 Mg + 0.00793966 Spermidine + 0.270429 L-Isoleucine + 0.00793966 5-Methyltetrahydrofolate + 0.0124402 dCTP + 0.0144342 TTP + 0.00793966 Siroheme + 0.00180606 Bactoprenyl diphosphate + 0.00793966 Fe2+ + 0.00793966 fe3 + 0.00180606 tcam + 0.00793966 ACP + 0.00793966 2-Demethylmenaquinone 8 + 0.00793966 Menaquinone 8 + 0.00858713 phosphatidylethanolamine dioctadecanoyl + 0.00858713 Phosphatidylglycerol dioctadecanoyl + 0.00793966 Ubiquinone-8 + 0.00180606 Peptidoglycan polymer (n subunits) + 0.00180606 glycerol teichoic acid (n=45), linked, unsubstituted + 0.00180606 glycerol teichoic acid (n=45), linked, D-ala substituted + 0.00180606 glycerol teichoic acid (n=45), linked, glucose substituted + 0.00858713 Diisoheptadecanoylphosphatidylethanolamine + 0.00858713 Dianteisoheptadecanoylphosphatidylethanolamine + 0.00858713 Diisoheptadecanoylphosphatidylglycerol + 0.00858713 Dianteisoheptadecanoylphosphatidylglycerol + 0.00180606 Stearoyllipoteichoic acid (n=24), linked, unsubstituted + 0.00180606 Isoheptadecanoyllipoteichoic acid (n=24), linked, unsubstituted + 0.00180606 Anteisoheptadecanoyllipoteichoic acid (n=24), linked, unsubstituted + 0.00180606 Stearoyllipoteichoic acid (n=24), linked, glucose substituted + 0.00180606 Isoheptadecanoyllipoteichoic acid (n=24), linked, glucose substituted + 0.00180606 Anteisoheptadecanoyllipoteichoic acid (n=24), linked, glucose substituted + 0.00180606 Stearoyllipoteichoic acid (n=24), linked, N-acetyl-D-glucosamine + 0.00180606 Isoheptadecanoyllipoteichoic acid (n=24), linked, N-acetyl-D-glucosamine + 0.00180606 Anteisoheptadecanoyllipoteichoic acid (n=24), linked, N-acetyl-D-glucosamine + 0.00180606 Stearoyllipoteichoic acid (n=24), linked, D-alanine substituted + 0.00180606 Isoheptadecanoyllipoteichoic acid (n=24), linked, D-alanine substituted + 0.00180606 Anteisoheptadecanoyllipoteichoic acid (n=24), linked, D-alanine substituted + 0.00858713 Stearoylcardiolipin (B. subtilis) + 0.00858713 Isoheptadecanoylcardiolipin (B. subtilis) + 0.00858713 Anteisoheptadecanoylcardiolipin (B. subtilis) + Protein biosynthesis + DNA replication + RNA transcription => 45.354 H2O + 41.257 ADP + 41.2491 Phosphate + 0.184895 PPi + 0.00793966 Dimethylbenzimidazole + 0.00793966 Cobinamide + Biomass + 0.00793966 apo-ACP + 0.00722423 Peptidoglycan polymer (n-1 subunits)